# Ribosome - Alicyclobacillus acidocaldarius subsp. acidocaldarius Tc-4-1
KEGG pathway aad03010
Organism: Alicyclobacillus acidocaldarius subsp. acidocaldarius Tc-4-1 (Prokaryotes > Bacteria > Bacilli > Alicyclobacillus)
Genes are placed on KEGG's reference pathway by orthology. The organism may not use every step.
Class: Genetic Information Processing > Translation

Genes
- rpsA (TC41_1600): RNA binding S1 domain protein [K02945]
- rpsB (TC41_1358): ribosomal protein S2 [K02967]
- rpsC (TC41_3035): ribosomal protein S3 [K02982]
- rpsD (TC41_3013): ribosomal protein S4 [K02986]
- rpsE (TC41_3023): ribosomal protein S5 [K02988]
- rpsF (TC41_3291): ribosomal protein S6 [K02990]
- rpsG (TC41_3045): ribosomal protein S7 [K02992]
- rpsH (TC41_3027): ribosomal protein S8 [K02994]
- rpsI (TC41_3008): ribosomal protein S9 [K02996]
- rpsJ (TC41_3042): ribosomal protein S10 [K02946]
- rpsK (TC41_3014): ribosomal protein S11 [K02948]
- rpsL (TC41_3046): ribosomal protein S12 [K02950]
- rpsM (TC41_3015): 30S ribosomal protein S13 [K02952]
- rpsN (TC41_3028): ribosomal protein S14 [K02954]
- rpsO (TC41_1379): ribosomal protein S15 [K02956]
- rpsP (TC41_1280): ribosomal protein S16 [K02959]
- rpsQ (TC41_3032): ribosomal protein S17 [K02961]
- rpsR (TC41_3289): ribosomal protein S18 [K02963]
- rpsS (TC41_3037): ribosomal protein S19 [K02965]
- rpsT (TC41_2120): ribosomal protein S20 [K02968]
- rpsU (TC41_2101): ribosomal protein S21 [K02970]
- rplA (TC41_3053): ribosomal protein L1 [K02863]
- rplB (TC41_3038): ribosomal protein L2 [K02886]
- rplC (TC41_3041): ribosomal protein L3 [K02906]
- rplD (TC41_3040): ribosomal protein L4/L1e [K02926]
- rplE (TC41_3029): ribosomal protein L5 [K02931]
- rplF (TC41_3026): ribosomal protein L6 [K02933]
- rplL (TC41_3051): ribosomal protein L7/L12 [K02935]
- rplI (TC41_3287): ribosomal protein L9 [K02939]
- rplJ (TC41_3052): ribosomal protein L10 [K02864]
- rplK (TC41_3054): ribosomal protein L11 [K02867]
- rplM (TC41_3009): ribosomal protein L13 [K02871]
- rplN (TC41_3031): ribosomal protein L14 [K02874]
- rplO (TC41_3021): ribosomal protein L15 [K02876]
- rplP (TC41_3034): ribosomal protein L16 [K02878]
- rplQ (TC41_3011): ribosomal protein L17 [K02879]
- rplR (TC41_3025): ribosomal protein L18 [K02881]
- rplS (TC41_1297): ribosomal protein L19 [K02884]
- rplT (TC41_2293): ribosomal protein L20 [K02887]
- rplU (TC41_1912): ribosomal protein L21 [K02888]
- rplV (TC41_3036): ribosomal protein L22 [K02890]
- rplW (TC41_3039): Ribosomal protein L25/L23 [K02892]
- rplX (TC41_3030): ribosomal protein L24 [K02895]
- rpmA (TC41_1910): ribosomal protein L27 [K02899]
- rpmB (TC41_1257): ribosomal protein L28 [K02902]
- rpmC (TC41_3033): ribosomal protein L29 [K02904]
- rpmD (TC41_3022): ribosomal protein L30 [K02907]
- rpmE (TC41_3117): ribosomal protein L31 [K02909]
- TC41_1268: ribosomal protein L32 [K02911]
- rpmG (TC41_3057): ribosomal protein L33 [K02913]
- TC41_3310: ribosomal protein L34 [K02914]
- rpmI (TC41_2294): ribosomal protein L35 [K02916]
- rpmJ (TC41_3016): ribosomal protein L36 [K02919]
- TC41_3047: ribosomal protein L7Ae/L30e/S12e/Gadd45 [K07590]
- TC41_R013: 16S ribosomal RNA [K01977]
- TC41_R001: 16S ribosomal RNA [K01977]
- TC41_R018: 16S ribosomal RNA [K01977]
- TC41_R004: 16S ribosomal RNA [K01977]
- TC41_R007: 16S ribosomal RNA [K01977]
- TC41_R010: 16S ribosomal RNA [K01977]
- TC41_R005: 23S ribosomal RNA [K01980]
- TC41_R008: 23S ribosomal RNA [K01980]
- TC41_R014: 23S ribosomal RNA [K01980]
- TC41_R017: 23S ribosomal RNA [K01980]
- TC41_R002: 23S ribosomal RNA [K01980]
- TC41_R011: 23S ribosomal RNA [K01980]
- TC41_R003: 5S ribosomal RNA [K01985]
- TC41_R015: 5S ribosomal RNA [K01985]
- TC41_R012: 5S ribosomal RNA [K01985]
- TC41_R016: 5S ribosomal RNA [K01985]
- TC41_R006: 5S ribosomal RNA [K01985]
- TC41_R009: 5S ribosomal RNA [K01985]
